1502.338 (emmamglass/PATHGENN): Exchange and demand reactions
Organism: Clostridium perfringens
50 reactions.

Boundary reactions, extracellular, both ways: Thyminose; Pyridoxol; PAN; Deoxyadenosine; Fe2+; Phosphate; Ca2+; Na+; Trithionate; L-Tryptophan; Nicotinamide; BIOT; Folate; Nitrate; L-Leucine; L-Proline; L-Glutamate; Citrulline; L-Phenylalanine; L-Valine; Mn2+; Mg; K+; L-Histidine; L-Tyrosine; L-Methionine; Riboflavin; Co2+; Thiamin; Deoxycytidine; L-Threonine; Cl-; H2O; H+; Nitrite; Menaquinol 8; D-mannose-6-phosphate; L-Alanine; L-Arginine; L-Asparagine; L-Aspartate; L-Cysteine; L-Glutamine; Glycine; L-Isoleucine; L-Lysine; L-Serine; D-Glucose; Siroheme.
Boundary reactions, cytosol, leaves the system: Biomass.